# Cardiolipin Biosynthesis CL(a-13:0/18:2(9Z,11Z)/i-13:0/i-17:0) (SMP0043458, PW044362)

Organism: Homo sapiens
Category: Disease

## Summary
Cardiolipin (CL) is an important component of the inner mitochondrial membrane where it constitutes about 20% of the total lipid composition. It is essential for the optimal function of numerous enzymes that are involved in mitochondrial energy metabolism. (Wikipedia) Cardiolipin biosynthesis occurs mainly in the mitochondria, but there also exists an alternative synthesis route for CDP-diacylglycerol that takes place in the endoplasmic reticulum. This second route may supplement this pathway. All membrane-localized enzymes are coloured dark green in the image. First, dihydroxyacetone phosphate (or glycerone phosphate) from glycolysis is used by the cytosolic enzyme glycerol-3-phosphate dehydrogenase [NAD(+)] to synthesize sn-glycerol 3-phosphate. Second, the mitochondrial outer membrane enzyme glycerol-3-phosphate acyltransferase esterifies an acyl-group to the sn-1 position of sn-glycerol 3-phosphate to form 1-acyl-sn-glycerol 3-phosphate (lysophosphatidic acid or LPA). Third, the enzyme 1-acyl-sn-glycerol-3-phosphate acyltransferase converts LPA into phosphatidic acid (PA or 1,2-diacyl-sn-glycerol 3-phosphate) by esterifying an acyl-group to the sn-2 position of the glycerol backbone. PA is then transferred to the inner mitochondrial membrane to continue cardiolipin synthesis. Fourth, magnesium-dependent phosphatidate cytidylyltransferase catalyzes the conversion of PA into CDP-diacylglycerol. Fifth, CDP-diacylglycerol--glycerol-3-phosphate 3-phosphatidyltransferase synthesizes phosphatidylglycerophosphate (PGP). Sixth, phosphatidylglycerophosphatase and protein-tyrosine phosphatase dephosphorylates PGP to form phosphatidylglycerol (PG). Last, cardiolipin synthase catalyzes the synthesis of cardiolipin by transferring a phosphatidyl group from a second CDP-diacylglycerol to PG. It requires a divalent metal cation cofactor. Newly synthesized cardiolipins undergo remodeling, a process carried out by the enzyme tafazzin. A mutated tafazzin gene disrupts this post-synthetic remodeling and causes Barth syndrome (BTHS), an X-linked human disease (PMID: 16973164). BTHS patients seem to lack acyl specificity and consequently, many potential cardiolipin species can exist (PMID: 16226238).

## Proteins
Phosphatidate cytidylyltransferase 2 (CDS2, O95674); Cardiolipin synthase (CRLS1, Q9UJA2); CDP-diacylglycerol--glycerol-3-phosphate 3-phosphatidyltransferase, mitochondrial (PGS1, Q32NB8); Glycerol-3-phosphate acyltransferase 1, mitochondrial (GPAM, Q9HCL2); Glycerol-3-phosphate dehydrogenase [NAD(+)], cytoplasmic (GPD1, P21695); Phosphatidylglycerophosphatase and protein-tyrosine phosphatase 1 (PTPMT1, Q8WUK0); 1-acyl-sn-glycerol-3-phosphate acyltransferase epsilon (AGPAT5, Q9NUQ2)

## Metabolites
(9Z,11Z)-Octadecadienoyl-CoA; Anteisotridecanoyl-CoA; CDP-DG(a-13:0/18:2(9Z,11Z)); CDP-DG(i-13:0/i-17:0); CL(a-13:0/18:2(9Z,11Z)/i-13:0/i-17:0); Coenzyme A; Cytidine monophosphate; Cytidine triphosphate; Dihydroxyacetone phosphate; Glycerol 3-phosphate; Hydrogen Ion; LPA(a-13:0/0:0); NAD; NADH; PA(a-13:0/18:2(9Z,11Z)); PG(a-13:0/18:2(9Z,11Z)); PGP(a-13:0/18:2(9Z,11Z)); Phosphate; Pyrophosphate; Water

## Steps
1. NADH + Dihydroxyacetone phosphate + Hydrogen Ion => NAD + Glycerol 3-phosphate; enzyme: Glycerol-3-phosphate dehydrogenase [NAD(+)], cytoplasmic (GPD1)
2. Anteisotridecanoyl-CoA + Glycerol 3-phosphate => Coenzyme A + LPA(a-13:0/0:0); enzyme: Glycerol-3-phosphate acyltransferase 1, mitochondrial (GPAM)
3. LPA(a-13:0/0:0) + (9Z,11Z)-Octadecadienoyl-CoA => Coenzyme A + PA(a-13:0/18:2(9Z,11Z)); enzyme: 1-acyl-sn-glycerol-3-phosphate acyltransferase epsilon (AGPAT5)
4. Cytidine triphosphate + PA(a-13:0/18:2(9Z,11Z)) => CDP-DG(a-13:0/18:2(9Z,11Z)) + Pyrophosphate; enzyme: Phosphatidate cytidylyltransferase 2 (CDS2); EC 2.7.7.41
5. CDP-DG(a-13:0/18:2(9Z,11Z)) + Glycerol 3-phosphate => Cytidine monophosphate + PGP(a-13:0/18:2(9Z,11Z)); enzyme: CDP-diacylglycerol--glycerol-3-phosphate 3-phosphatidyltransferase, mitochondrial (PGS1); EC 2.7.8.5
6. Water + PGP(a-13:0/18:2(9Z,11Z)) => PG(a-13:0/18:2(9Z,11Z)) + Phosphate; enzyme: Phosphatidylglycerophosphatase and protein-tyrosine phosphatase 1 (PTPMT1)
7. PG(a-13:0/18:2(9Z,11Z)) + CDP-DG(i-13:0/i-17:0) => Cytidine monophosphate + CL(a-13:0/18:2(9Z,11Z)/i-13:0/i-17:0); enzyme: Cardiolipin synthase (CRLS1)

## Linked pathways
Glycolysis via Dihydroxyacetone phosphate

## References
PMID 16678169, PMID 21173190, PMID 22409430, PMID 18238778, PMID 16460752, PMID 24549054, PMID 7772607, PMID 14702039, PMID 17974005